One subsystem of Model Exported from COBRA Toolbox (emilpaulitz/PCM), a genome-scale metabolic model of Arabidopsis thaliana: 4 reactions and 7 genes.

reaction | equation | compartment | EC | gene rule | PMID
UDPG epimerase | UDP-Glucose ⇌ UDP-alpha-D-galactose | chloroplast | 5.1.3.2 | KIW84_025439 | -
UDP-glucose:alpha-D-galactose-1-phosphate uridylyltransferase | UDP-Glucose + alpha-D-Galactose 1-phosphate ⇌ UDP-alpha-D-galactose + 2 H+, proton + Glucose 1-phosphate | chloroplast | 2.7.7.12 | - | -
UTP:alpha-D-galactose-1-phosphate uridylyltransferase | Uridine triphosphate + alpha-D-Galactose 1-phosphate ⇌ Diphosphate, Pyrophosphate + UDP-alpha-D-galactose + H+, proton | chloroplast | 2.7.7.10, 2.7.7.64 | Potri.002G077400 or Potri.005G183200 or Potri.019G034400 or Potri.006G233200 | -
ATP:alpha-D-galactose 1-phosphotransferase | Adenosine 5-triphosphate + H+, proton + alpha-D-Galactose ⇌ Adenosine 5-diphosphate + alpha-D-Galactose 1-phosphate | chloroplast | 2.7.1.6 | Potri.008G102800 or Potri.010G148100 | -

Genes: KIW84_025439, Potri.008G102800, Potri.010G148100, Potri.002G077400, Potri.005G183200, Potri.019G034400, Potri.006G233200

Subsystem: MetaCyc:stachyose degradation